Cardiolipin Biosynthesis CL(i-13:0/18:2(9Z,11Z)/i-24:0/a-25:0)[rac] (SMP0354172)

Organism: Homo sapiens
Category: Metabolite Pathway / Metabolic

Summary
Cardiolipin (CL) is an important component of the inner mitochondrial membrane where it constitutes about 20% of the total lipid composition. It is essential for the optimal function of numerous enzymes that are involved in mitochondrial energy metabolism (Wikipedia). Cardiolipin biosynthesis occurs mainly in the mitochondria, but there also exists an alternative synthesis route for CDP-diacylglycerol that takes place in the endoplasmic reticulum. This second route may supplement this pathway. All membrane-localized enzymes are coloured dark green in the image. First, dihydroxyacetone phosphate (or glycerone phosphate) from glycolysis is used by the cytosolic enzyme glycerol-3-phosphate dehydrogenase [NAD(+)] to synthesize sn-glycerol 3-phosphate. Second, the mitochondrial outer membrane enzyme glycerol-3-phosphate acyltransferase esterifies an acyl-group to the sn-1 position of sn-glycerol 3-phosphate to form 1-acyl-sn-glycerol 3-phosphate (lysophosphatidic acid or LPA). Third, the enzyme 1-acyl-sn-glycerol-3-phosphate acyltransferase converts LPA into phosphatidic acid (PA or 1,2-diacyl-sn-glycerol 3-phosphate) by esterifying an acyl-group to the sn-2 position of the glycerol backbone. PA is then transferred to the inner mitochondrial membrane to continue cardiolipin synthesis. Fourth, magnesium-dependent phosphatidate cytidylyltransferase catalyzes the conversion of PA into CDP-diacylglycerol. Fifth, CDP-diacylglycerol--glycerol-3-phosphate 3-phosphatidyltransferase synthesizes phosphatidylglycerophosphate (PGP). Sixth, phosphatidylglycerophosphatase and protein-tyrosine phosphatase dephosphorylates PGP to form phosphatidylglycerol (PG). Last, cardiolipin synthase catalyzes the synthesis of cardiolipin by transferring a phosphatidyl group from a second CDP-diacylglycerol to PG. It requires a divalent metal cation cofactor.

Reactions among these elements
1. Dihydroxyacetone phosphate + NADH => Glycerol 3-phosphate + NAD; catalyst: Glycerol-3-phosphate dehydrogenase [NAD(+)], cytoplasmic (GPD1)
2. Isotridecanoyl-CoA + Glycerol 3-phosphate => Coenzyme A + LysoPA(i-13:0/0:0); catalyst: Glycerol-3-phosphate acyltransferase (GPAM)
3. LysoPA(i-13:0/0:0) + (9Z,11Z)-Octadecadienoyl-CoA => PA(i-13:0/18:2(9Z,11Z)) + Coenzyme A; catalyst: 1-Acyl-sn-glycerol-3-phosphate acyltransferase epsilon (AGPAT5)
4. Cytidine triphosphate + PA(i-13:0/18:2(9Z,11Z)) => Pyrophosphate + CDP-DG(i-13:0/18:2(9Z,11Z)); catalyst: Phosphatidate cytidylyltransferase 2 (CDS2)
5. CDP-DG(i-13:0/18:2(9Z,11Z)) + Glycerol 3-phosphate => PGP(i-13:0/18:2(9Z,11Z)) + Cytidine monophosphate; catalyst: CDP-diacylglycerol--glycerol-3-phosphate 3-phosphatidyltransferase, mitochondrial (PGS1)

Proteins
Glycerol-3-phosphate dehydrogenase [NAD(+)], cytoplasmic (GPD1, P21695); 1-Acyl-sn-glycerol-3-phosphate acyltransferase epsilon (AGPAT5, Q9NUQ2); Phosphatidate cytidylyltransferase 2 (CDS2, O95674); CDP-diacylglycerol--glycerol-3-phosphate 3-phosphatidyltransferase, mitochondrial (PGS1, Q32NB8); Phosphatidylglycerophosphatase and protein-tyrosine phosphatase 1 (PTPMT1, Q8WUK0); Cardiolipin synthase (CRLS1, Q9UJA2); Glycerol-3-phosphate acyltransferase

Genes in the diagram
GPAM

Metabolites
(9Z,11Z)-Octadecadienoyl-CoA; CDP-DG(i-13:0/18:2(9Z,11Z)); CDP-DG(i-24:0/a-25:0); Coenzyme A; Cytidine monophosphate; Cytidine triphosphate; Dihydroxyacetone phosphate; Glycerol 3-phosphate; Hydrogen Ion; Isotridecanoyl-CoA; LysoPA(i-13:0/0:0); NAD; NADH; PA(i-13:0/18:2(9Z,11Z)); PG(16:0/16:0); PGP(i-13:0/18:2(9Z,11Z)); Phosphate; Pyrophosphate; Water

References
PMID 16678169, PMID 21173190, PMID 22409430, PMID 18238778, PMID 16460752, PMID 24549054, PMID 7772607, PMID 14702039, PMID 17974005